Fatty acid elongation in Pseudescherichia vulneris
Subsystem of 566.7 (emmamglass/ProbioticsAndWomensHealth), a genome-scale metabolic model of Pseudescherichia vulneris. It holds 18 reactions and 5 genes.
The model file names no subsystems; reactions are grouped by the subsystem or pathway that their identifiers have in BiGG, VMH, KEGG or MetaCyc, so a group may be only a fragment of its pathway.
The model names genes by KEGG entries, such as lef:LJPFL01_4065. These are probably homologs, not this organism's own genes.

- (S)-Hydroxydecanoyl-CoA <-> (2E)-Decenoyl-CoA + H2O in the cytosol. Enoyl-Coa Hydratase (C10:0) (EC 4.2.1.17, 4.2.1.74), encoded by lef:LJPFL01_4065 or kin:AB182_06685 or dex:HWD60_13890.
- 3-Oxododecanoyl-CoA + NADH + H+ <-> (S)-3-Hydroxydodecanoyl-CoA + NAD in the cytosol. 3-Hydroxyacyl-Coa Dehydrogenase (C12:0) (EC 1.1.1.211, 1.1.1.35), encoded by lef:LJPFL01_4065 or kin:AB182_06685.
- (S)-3-Hydroxydodecanoyl-CoA <-> (2E)-Dodecenoyl-CoA + H2O in the cytosol. Enoyl-Coa Hydratase (C12:0) (EC 4.2.1.17, 4.2.1.74), encoded by lef:LJPFL01_4065 or kin:AB182_06685 or dex:HWD60_13890.
- 3-Oxotetradecanoyl-CoA + NADH + H+ <-> (S)-3-Hydroxytetradecanoyl-CoA + NAD in the cytosol. 3-Hydroxyacyl-Coa Dehydrogenase (C14:0) (EC 1.1.1.211, 1.1.1.35), encoded by lef:LJPFL01_4065 or kin:AB182_06685.
- (S)-3-Hydroxytetradecanoyl-CoA <-> (2E)-Tetradecenoyl-CoA + H2O in the cytosol. Enoyl-Coa Hydratase (C14:0) (EC 4.2.1.17, 4.2.1.74), encoded by lef:LJPFL01_4065 or kin:AB182_06685 or dex:HWD60_13890.
- 3-Oxopalmitoyl-CoA + NADH + H+ <-> (S)-3-Hydroxyhexadecanoyl-CoA + NAD in the cytosol. 3-Hydroxyacyl-Coa Dehydrogenase (C16:0) (EC 1.1.1.211, 1.1.1.35), encoded by lef:LJPFL01_4065 or kin:AB182_06685.
- (S)-3-Hydroxyhexadecanoyl-CoA <-> (2E)-Hexadecenoyl-CoA + H2O in the cytosol. Enoyl-Coa Hydratase (C16:0) (EC 4.2.1.17, 4.2.1.74), encoded by lef:LJPFL01_4065 or kin:AB182_06685 or dex:HWD60_13890.
- CoA + 3-Oxododecanoyl-CoA <-> Acetyl-CoA + Decanoyl-CoA in the cytosol. 3-ketoacyl-CoA thiolase (EC 2.3.1.16), encoded by sbg:SBG_3513 or enf:AKI40_1514.
- Acetyl-CoA + Butyryl-CoA <-> CoA + 3-Oxohexanoyl-CoA in the cytosol. Acetyl-Coa C-Acyltransferase, Putative / 3-Ketoacyl-Coa Thiolase, Putative (EC 2.3.1.16, 2.3.1.9), encoded by sbg:SBG_3513 or enf:AKI40_1514.
- 3-Oxohexanoyl-CoA + NADH + H+ <-> NAD + (S)-Hydroxyhexanoyl-CoA in the cytosol. 3-Hydroxyacyl-Coa Dehydrogenase (C6:0) (EC 1.1.1.211, 1.1.1.35), encoded by lef:LJPFL01_4065 or kin:AB182_06685.
- (S)-Hydroxyhexanoyl-CoA <-> (2E)-Hexenoyl-CoA + H2O in the cytosol. Enoyl-Coa Hydratase (C6:0) (EC 4.2.1.-, 4.2.1.17, 4.2.1.74), encoded by lef:LJPFL01_4065 or kin:AB182_06685 or dex:HWD60_13890.
- CoA + 3-Oxopalmitoyl-CoA <-> Acetyl-CoA + Myristoyl-CoA in the cytosol. 3-ketoacyl-CoA thiolase (EC 2.3.1.155, 2.3.1.16), encoded by sbg:SBG_3513 or enf:AKI40_1514.
- Acetyl-CoA + Hexanoyl-CoA <-> CoA + 3-Oxooctanoyl-CoA in the cytosol. Acetyl-Coa C-Acyltransferase, Putative / 3-Ketoacyl-Coa Thiolase, Putative (EC 2.3.1.16), encoded by sbg:SBG_3513 or enf:AKI40_1514.
- 3-Oxooctanoyl-CoA + NADH + H+ <-> (S)-Hydroxyoctanoyl-CoA + NAD in the cytosol. 3-Hydroxyacyl-Coa Dehydrogenase (C8:0) (EC 1.1.1.211, 1.1.1.35), encoded by lef:LJPFL01_4065 or kin:AB182_06685.
- (S)-Hydroxyoctanoyl-CoA <-> (2E)-Octenoyl-CoA + H2O in the cytosol. Enoyl-Coa Hydratase (C8:0) (EC 4.2.1.17, 4.2.1.74), encoded by lef:LJPFL01_4065 or kin:AB182_06685 or dex:HWD60_13890.
- CoA + 3-Oxotetradecanoyl-CoA <-> Acetyl-CoA + Lauroyl-CoA in the cytosol. 3-ketoacyl-CoA thiolase (EC 2.3.1.16), encoded by sbg:SBG_3513 or enf:AKI40_1514.
- 3-Oxodecanoyl-CoA + CoA <-> Acetyl-CoA + Octanoyl-CoA in the cytosol. 3-ketoacyl-CoA thiolase (EC 2.3.1.16), encoded by sbg:SBG_3513 or enf:AKI40_1514.
- (S)-3-Hydroxyacyl-CoA <-> trans-2-Enoyl-CoA + H2O in the cytosol. (3S)-3-Hydroxyacyl-CoA hydro-lyase (EC 4.2.1.-, 4.2.1.134, 4.2.1.17), encoded by dex:HWD60_13890.

Genes: lef:LJPFL01_4065, kin:AB182_06685, dex:HWD60_13890, sbg:SBG_3513, enf:AKI40_1514